# De Novo Triacylglycerol Biosynthesis TG(8:0/i-21:0/i-21:0) (SMP0103049, PW104089)

Organism: Mus musculus
Category: Metabolic

## Description
A triglyceride (TG, triacylglycerol, TAG, or triacylglyceride) is an ester derived from glycerol and three fatty acids. Triglycerides are the main constituents of body fat in humans and other animals, as well as vegetable fat. They are also present in the blood to enable the bidirectional transference of adipose fat and blood glucose from the liver, and are a major component of human skin oils (Wikipedia). De novo biosynthesis of triglycerides is also known as the phosphatidic acid pathway, and it is mainly associated with the liver and adipose tissue. All membrane-localized enzymes are coloured dark green in the image. First, dihydroxyacetone phosphate (or glycerone phosphate) from glycolysis is used by the cytosolic enzyme glycerol-3-phosphate dehydrogenase [NAD(+)] to synthesize sn-glycerol 3-phosphate. Second, the mitochondrial outer membrane enzyme glycerol-3-phosphate acyltransferase esterifies an acyl-group to the sn-1 position of sn-glycerol 3-phosphate to form 1-acyl-sn-glycerol 3-phosphate (lysophosphatidic acid or LPA). The next three steps are localized to the endoplasmic reticulum membrane. The enzyme 1-acyl-sn-glycerol-3-phosphate acyltransferase converts LPA into phosphatidic acid (1,2-diacyl-sn-glycerol 3-phosphate) by esterifying an acyl-group to the sn-2 position of the glycerol backbone. Next, magnesium-dependent phosphatidate phosphatase catalyzes the conversion of phosphatidic acid into diacylglycerol. Last, the enzyme diacylglycerol O-acyltransferase synthesizes triacylglycerol from diacylglycerol and a fatty acyl-CoA.

## Reactions
1. NADH + Dihydroxyacetone phosphate + Hydrogen Ion => NAD + Glycerol 3-phosphate; catalysed by Glycerol-3-phosphate dehydrogenase [NAD(+)], cytoplasmic (Gpd1)
2. Octanoyl-CoA + Glycerol 3-phosphate => Coenzyme A + LPA(8:0/0:0); catalysed by Glycerol-3-phosphate acyltransferase 1, mitochondrial (Gpam)
3. Transport: LPA(8:0/0:0) [Mitochondrial Outer Membrane] => LPA(8:0/0:0) [Endoplasmic Reticulum Membrane]
4. LPA(8:0/0:0) + Isoheneicosanoyl-CoA => Coenzyme A + PA(8:0/i-21:0); catalysed by 1-acyl-sn-glycerol-3-phosphate acyltransferase beta (Agpat2)
5. Water + PA(8:0/i-21:0) => DG(8:0/i-21:0/0:0) + Phosphate; catalysed by Phosphatidate phosphatase LPIN1 (Lpin1)
6. DG(8:0/i-21:0/0:0) + Isoheneicosanoyl-CoA => Coenzyme A + TG(8:0/i-21:0/i-21:0); catalysed by Diacylglycerol O-acyltransferase 1 (Dgat1)

## Linked pathways
Glycolysis via Dihydroxyacetone phosphate

## Proteins
Diacylglycerol O-acyltransferase 1 (Dgat1, Q9Z2A7); Glycerol-3-phosphate acyltransferase 1, mitochondrial (Gpam, Q61586); Phosphatidate phosphatase LPIN1 (Lpin1, Q91ZP3); 1-acyl-sn-glycerol-3-phosphate acyltransferase beta (Agpat2, Q8K3K7); Glycerol-3-phosphate dehydrogenase [NAD(+)], cytoplasmic (Gpd1, P13707)

## Metabolites
Coenzyme A; DG(8:0/i-21:0/0:0); Dihydroxyacetone phosphate; Glycerol 3-phosphate; Hydrogen Ion; Isoheneicosanoyl-CoA; LPA(8:0/0:0); NAD; NADH; Octanoyl-CoA; PA(8:0/i-21:0); Phosphate; TG(8:0/i-21:0/i-21:0); Water